SRR9275315.asm1 (Gibbons-Lab/2021_microbiome_course_data): Oxidative Phosphorylation
Organism: an organism or community that the file does not name
26 reactions and 35 genes.
The model file names no subsystems; reactions are grouped by the subsystem or pathway that their identifiers have in BiGG, VMH, KEGG or MetaCyc, so a group may be only a fragment of its pathway.

reaction | equation | compartment | EC | gene rule | PMID
ATP synthase (four protons for one ATP) (periplasm) | ADP [cytosol] + 4 H+ [periplasm] + Phosphate [cytosol] <-> ATP [cytosol] + H2O [cytosol] + 3 H+ [cytosol] | several | 3.6.3.14 | (k141_97_175 and k141_97_182) or (k141_97_182 and k141_97_183) or (k141_97_175 and k141_97_178 and k141_97_182) | -
Calcium transport via ABC system | ATP [cytosol] + Calcium [extracellular space] + H2O [cytosol] -> ADP [cytosol] + Calcium [cytosol] + H+ [cytosol] + Phosphate [cytosol] | several | 3.6.3.8 | k141_243_32 | -
Cytochrome oxidase bd (ubiquinol-8: 2 protons) | 2 H+ [cytosol] + 0.5 O2 [cytosol] + Ubiquinol-8 [cytosol] -> H2O [cytosol] + 2 H+ [extracellular space] + Ubiquinone-8 [cytosol] | several | - | k141_394_12 | -
Cytochrome oxidase bd (ubiquinol-8: 2 protons) (periplasm) | 2 H+ [cytosol] + 0.5 O2 [cytosol] + Ubiquinol-8 [cytosol] -> H2O [cytosol] + 2 H+ [periplasm] + Ubiquinone-8 [cytosol] | several | - | k141_394_12 | -
Glycerol-3-phosphate dehydrogenase (ubiquinone-8) | Glycerol 3-phosphate + Ubiquinone-8 -> Dihydroxyacetone phosphate + Ubiquinol-8 | cytosol | - | k141_136_2 | -
Hydrogenase (ubiquinone-8: 2 protons) (periplasm) | Hydrogen [cytosol] + 2 H+ [cytosol] + Ubiquinone-8 [cytosol] -> 2 H+ [periplasm] + Ubiquinol-8 [cytosol] | several | - | k141_34_21 | -
L-Lactate dehydrogenase (ubiquinone) | L-Lactate + Ubiquinone-8 -> Pyruvate + Ubiquinol-8 | cytosol | 1.1.2.3 | k141_86_22 | -
Pyruvate oxidase | H2O + Pyruvate + Ubiquinone-8 -> Acetate + CO2 + Ubiquinol-8 | cytosol | - | k141_286_32 | -
NADH dehydrogenase (ubiquinone-8 & 3 protons) (periplasm) | 4 H+ [cytosol] + NADH [cytosol] + Ubiquinone-8 [cytosol] -> 3 H+ [periplasm] + NAD+ [cytosol] + Ubiquinol-8 [cytosol] | several | 1.6.5.3 | (k141_34_15 and k141_34_17 and k141_34_19 and k141_34_20 and k141_34_21 and k141_34_22 and k141_381_11) or (k141_34_13 and k141_34_15 and k141_34_17 and k141_34_19 and k141_34_20 and k141_34_21 and k141_34_22 and k141_381_11) or (k141_34_13 and k141_34_15 and k141_34_16 and k141_34_17 and k141_34_20 and k141_34_21 and k141_34_22 and k141_381_11 and k141_381_9) | -
NADH dehydrogenase (demethylmenaquinone-8 & 3 protons) (periplasm) | 2-Demethylmenaquinone 8 [cytosol] + 4 H+ [cytosol] + NADH [cytosol] -> 2-Demethylmenaquinol 8 [cytosol] + 3 H+ [periplasm] + NAD+ [cytosol] | several | 1.6.5.3 | (k141_34_15 and k141_34_17 and k141_34_19 and k141_34_20 and k141_34_21 and k141_34_22 and k141_381_11) or (k141_34_13 and k141_34_15 and k141_34_17 and k141_34_19 and k141_34_20 and k141_34_21 and k141_34_22 and k141_381_11) | -
NADH dehydrogenase (ubiquinone-8 ) | H+ + NADH + Ubiquinone-8 -> NAD+ + Ubiquinol-8 | cytosol | - | k141_278_18 or k141_34_13 or (k141_34_14 and k141_34_15 and k141_34_17 and k141_34_19 and k141_34_20 and k141_34_21 and k141_381_11 and k141_381_9) | -
NADH dehydrogenase (demethylmenaquinone-8 & 0 protons) | 2-Demethylmenaquinone 8 + H+ + NADH -> 2-Demethylmenaquinol 8 + NAD+ | cytosol | - | k141_278_18 or (k141_34_15 and k141_34_17 and k141_34_19 and k141_34_20 and k141_34_21 and k141_34_22 and k141_381_11) or (k141_34_14 and k141_34_15 and k141_34_17 and k141_34_19 and k141_34_20 and k141_34_21 and k141_381_11 and k141_381_9) | -
NAD transhydrogenase | NAD+ + NADPH -> NADH + NADP+ | cytosol | 1.6.1.1, 1.6.1.2, 1.6.1.3 | k141_278_1 or k141_86_10 | -
Nitrite Reductase (NADH) | 5 H+ + 3 NADH + Nitrite -> 2 H2O + 3 NAD+ + Ammonium | cytosol | 1.7.1.15, 1.7.1.4 | k141_332_99 | -
Polyphosphate kinase | ATP + Phosphate -> ADP + Diphosphate | cytosol | - | k141_254_29 | -
Polyphosphate kinase | ATP + Diphosphate -> ADP + Inorganic triphosphate | cytosol | - | k141_254_29 | -
Succinate dehyrdogenase | FADH2 + Ubiquinone-8 -> FAD + Ubiquinol-8 | cytosol | - | k141_286_20 | -
Succinate dehydrogenase (irreversible) | Ubiquinone-8 + Succinate -> Fumarate + Ubiquinol-8 | cytosol | - | k141_224_51 or (k141_173_13 and k141_224_51) | -
NAD(P) transhydrogenase (periplasm) | 2 H+ [periplasm] + NADH [cytosol] + NADP+ [cytosol] -> 2 H+ [cytosol] + NAD+ [cytosol] + NADPH [cytosol] | several | 1.6.1.1 | k141_278_1 | -
Thioredoxin reductase (NADPH) | H+ + NADPH + Oxidized thioredoxin -> NADP+ + Reduced thioredoxin | cytosol | 1.6.4.5, 1.8.1.9 | k141_25_14 or k141_310_118 or k141_31_139 or k141_321_17 or k141_336_106 or (k141_25_14 and k141_321_17) or (k141_310_118 and k141_321_17) | -
Cytochrome oxidase bd (menaquinol-8: 2 protons) (periplasm) | 2 H+ [cytosol] + Menaquinol 8 [cytosol] + 0.5 O2 [cytosol] -> H2O [cytosol] + 2 H+ [periplasm] + Menaquinone 8 [cytosol] | several | - | k141_394_12 or (k141_264_3 and k141_332_60 and k141_394_12) | -
Glycerol-3-phosphate dehydrogenase (menaquinone-8) | Glycerol 3-phosphate + Menaquinone 8 -> Dihydroxyacetone phosphate + Menaquinol 8 | cytosol | - | k141_136_2 | -
Quinol monooxygenase (menaquinol 8) | Menaquinol 8 + 2 O2 -> 2 H+ + Menaquinone 8 + 2 Superoxide anion | cytosol | - | - | -
L-Lactate dehydrogenase (menaquinone) | L-Lactate + Menaquinone 8 -> Menaquinol 8 + Pyruvate | cytosol | 1.1.2.3 | k141_86_22 | -
NADH dehydrogenase (menaquinone-8 & 0 protons) | H+ + Menaquinone 8 + NADH -> Menaquinol 8 + NAD+ | cytosol | - | k141_278_18 or (k141_34_15 and k141_34_17 and k141_34_19 and k141_34_20 and k141_34_21 and k141_34_22 and k141_381_11) or (k141_34_14 and k141_34_15 and k141_34_17 and k141_34_19 and k141_34_20 and k141_34_21 and k141_381_11 and k141_381_9) | -
NADH dehydrogenase (menaquinone-8 & 3 protons) (periplasm) | 4 H+ [cytosol] + Menaquinone 8 [cytosol] + NADH [cytosol] -> 3 H+ [periplasm] + Menaquinol 8 [cytosol] + NAD+ [cytosol] | several | 1.6.5.3 | (k141_34_15 and k141_34_17 and k141_34_19 and k141_34_20 and k141_34_21 and k141_34_22 and k141_381_11) or (k141_34_13 and k141_34_15 and k141_34_17 and k141_34_19 and k141_34_20 and k141_34_21 and k141_34_22 and k141_381_11) | -

Genes: k141_97_175, k141_97_182, k141_97_183, k141_97_178, k141_243_32, k141_394_12, k141_264_3, k141_332_60, k141_136_2, k141_34_21, k141_86_22, k141_278_18, k141_34_15, k141_34_17, k141_34_19, k141_34_20, k141_34_22, k141_381_11, k141_34_14, k141_381_9, k141_34_13, k141_34_16, k141_278_1, k141_86_10, k141_332_99, k141_286_32, k141_254_29, k141_286_20, k141_224_51, k141_173_13, k141_25_14, k141_310_118, k141_31_139, k141_321_17, k141_336_106